AGORA2 Lachnoclostridium nov ERR171281, a genome-scale metabolic model of Lachnoclostridium nov ERR171281: subsystems with one or two reactions
Reactions are grouped by the subsystem they have in other AGORA2 strains.

Polycyclic aromatic hydrocarbon degradation
1. Salicylate hydroxylase (EC 1.14.13.1) (1H2NPTH)
   1-Hydroxy-2-naphthoate + 2 H+ + NADH + O2 -> 1,2-Naphthalenediol + CO2 + H2O + NAD+  (cytoplasm)
   Genes: ERR171281.contigs.RAST.CDS.4356
2. salicylate,NADH:oxygen oxidoreductase (1-hydroxylating, decarboxylating) (SALCACD), EC 1.14.13.1
   H+ + NADH + O2 + Salicylic acid, o-Hydroxybenzoic acid -> Catechol + CO2 + H2O + NAD+  (cytoplasm)
   Genes: ERR171281.contigs.RAST.CDS.4356

Benzoate degradation
1. 4-oxalocrotonate tautomerase (2HMCOXT), EC 5.3.2.6
   2-Hydroxymuconate <-> 4-Oxalocrotonate  (cytoplasm)
   Genes: ERR171281.contigs.RAST.CDS.1105

Aminobenzoate degradation
1. 4-Nitrophenyl phosphate phosphohydrolase (4NTPPH2), EC 3.1.3.1, 3.1.3.2, 3.1.3.41
   4-nitrophenyl phosphate(2-) + H2O -> H+ + phosphate + 4-Hydroxynitrobenzene, p-Nitrophenol  (cytoplasm)
   Genes: ERR171281.contigs.RAST.CDS.4697
2. Acylamide aminohydrolase (BZAMAH), EC 3.5.1.4
   Benzamide + H2O -> benzoate + Ammonium  (cytoplasm)
   Genes: ERR171281.contigs.RAST.CDS.524 or ERR171281.contigs.RAST.CDS.2398

Methane metabolism
1. D-arabino-3-Hexulose 6-phosphate formaldehyde-lyase (AB6P3HXLL), EC 4.1.2.43
   formaldehyde + D-ribulose 5-phosphate(2-) <-> D-arabino-6-Phospho-hex-3-ulose  (cytoplasm)
   Genes: ERR171281.contigs.RAST.CDS.5404 or ERR171281.contigs.RAST.CDS.108
2. 6-phospho-3-hexuloisomerase (6P3HXI), EC 5.3.1.27
   D-arabino-6-Phospho-hex-3-ulose <-> D-Fructose 6-phosphate  (cytoplasm)
   Genes: ERR171281.contigs.RAST.CDS.5403 or ERR171281.contigs.RAST.CDS.107

Glutathione metabolism
1. Alanyl Aminopeptidase (Cys-Gly) (AMPTASECG), EC 3.4.11.1, 3.4.11.2, 3.4.11.23, 3.4.13.-, 3.4.13.18
   L-cysteinylglycine + H2O -> L-cysteine + Glycine  (cytoplasm)
   Genes: ERR171281.contigs.RAST.CDS.3112 or ERR171281.contigs.RAST.CDS.762 or ERR171281.contigs.RAST.CDS.663 or ERR171281.contigs.RAST.CDS.5125 or ERR171281.contigs.RAST.CDS.3567 or ERR171281.contigs.RAST.CDS.3995 or ERR171281.contigs.RAST.CDS.4082
2. Gamma-glutamyltransferase (GGTA), EC 2.3.2.2
   L-cysteinylglycine + L-glutamate -> Reduced glutathione + H2O  (cytoplasm)

Biotin metabolism
1. biotin-carboxyl-carrier-protein:carbon-dioxide ligase (ADP-forming) (BTNCLi)
   Holocarboxylase (biotin covalent bound to Lys residue of apoC) + ATP + Bicarbonate -> ADP + Carboxybiotin-carboxyl-carrier protein + H+ + phosphate  (cytoplasm)
   Genes: (ERR171281.contigs.RAST.CDS.3570 or ERR171281.contigs.RAST.CDS.3949) and unknown gene and (ERR171281.contigs.RAST.CDS.3629 or ERR171281.contigs.RAST.CDS.4147) and (ERR171281.contigs.RAST.CDS.3569 or ERR171281.contigs.RAST.CDS.3951)
2. Biotin synthase (BTS4), EC 2.8.1.6
   S-Adenosyl-L-methionine + Dethiobiotin + Sulfur -> Biotin + 5-Deoxyadenosine + H+ + L-methionine  (cytoplasm)
   Genes: ERR171281.contigs.RAST.CDS.2374

Nucleotide sugar metabolism
1. Glucose-1-Phosphate Thymidylyltransferase (G1PTT), EC 2.7.7.24
   dTTP + D-Glucose 1-phosphate + H+ -> dTDP-glucose(2-) + Diphosphate  (cytoplasm)
   Genes: ERR171281.contigs.RAST.CDS.1738
2. DTDPglucose 4, 6-Dehydratase (TDPGDH), EC 4.2.1.46
   dTDP-glucose(2-) -> dTDP-4-dehydro-6-deoxy-alpha-D-glucose(2-) + H2O  (cytoplasm)
   Genes: ERR171281.contigs.RAST.CDS.1736 or ERR171281.contigs.RAST.CDS.377

Lipopolysaccharide biosynthesis
1. Glucosyltransferase IV, reversible (GLCTR4r), EC 2.4.1.-
   phosphate + Sucrose <-> D-Fructose + D-Glucose 1-phosphate  (cytoplasm)
   Genes: ERR171281.contigs.RAST.CDS.3270
2. dTDP-4-dehydrorhamnose reductase, reversible (TDPDRRr), EC 1.1.1.133
   dTDP-4-dehydro-6-deoxy-L-mannose(2-) + H+ + NADPH <-> dTDP-L-rhamnose + NADP+  (cytoplasm)
   Genes: ERR171281.contigs.RAST.CDS.1744

tRNA Charging
1. glutamyl-tRNA reductase (GLUTRR), EC 1.2.1.70
   L-Glutamyl-tRNA(Glu) + H+ + NADPH -> L-Glutamate 1-semialdehyde + NADP+ + tRNA (Glu)  (cytoplasm)
   Genes: ERR171281.contigs.RAST.CDS.3440
2. Glutamyl-tRNA synthetase (GLUTRS), EC 6.1.1.17
   ATP + L-glutamate + tRNA (Glu) -> AMP + L-Glutamyl-tRNA(Glu) + Diphosphate  (cytoplasm)
   Genes: ERR171281.contigs.RAST.CDS.5455 or ERR171281.contigs.RAST.CDS.3865

Biosynthesis of siderophore group nonribosomal peptides
1. isochorismatase (ICHORT), EC 3.3.2.1
   H2O + Isochorismate -> 2,3-Dihydro-2,3-dihydroxybenzoate + Pyruvate  (cytoplasm)
   Genes: ERR171281.contigs.RAST.CDS.2481 or ERR171281.contigs.RAST.CDS.4751

Nitrogen metabolism
1. nitric oxide dioxygenase (NODOx), EC 1.14.12.17
   NADH + 2 Nitric oxide + 2 O2 -> H+ + NAD+ + 2 Nitrate  (cytoplasm)
   Genes: ERR171281.contigs.RAST.CDS.4941
2. nitric oxide dioxygenase (NODOy), EC 1.14.12.17
   NADPH + 2 Nitric oxide + 2 O2 -> H+ + NADP+ + 2 Nitrate  (cytoplasm)
   Genes: ERR171281.contigs.RAST.CDS.4941

Oxidative phosphorylation
1. Inorganic Diphosphatase (PPA), EC 3.6.1.1
   H2O + Diphosphate -> H+ + 2 phosphate  (cytoplasm)
   Genes: ERR171281.contigs.RAST.CDS.2528 or ERR171281.contigs.RAST.CDS.634

Lipoate metabolism
1. RE1944 (RE1944C), EC 2.3.1.65
   ATP + Lipoate <-> lipoyl-AMP(1-) + Diphosphate  (cytoplasm)
   Genes: ERR171281.contigs.RAST.CDS.5053

Selenoamino acid metabolism
1. Selenophosphate Synthase (SELNPS), EC 2.7.9.3
   ATP + H2O + Selenide -> AMP + phosphate + Selenophosphate  (cytoplasm)
   Genes: ERR171281.contigs.RAST.CDS.3074

Others
1. Peptide-methionine thioredoxin-disulfide S-oxidoreductase (TRDOXOX)
   H2O + Peptide-L-methionine + Oxidized thioredoxin <-> Peptide-L-methionine (R)-S-oxide + Reduced thioredoxin  (cytoplasm)
   Genes: ERR171281.contigs.RAST.CDS.1175